Aromatic Acid Breakdown in an organism or community that the file does not name
Subsystem of F3M07 (sirno/niche_expansion_data), a genome-scale metabolic model of an organism or community that the file does not name. It holds 3 reactions and 2 genes.
The model file names no subsystems; reactions are grouped by the subsystem or pathway that their identifiers have in BiGG, VMH, KEGG or MetaCyc, so a group may be only a fragment of its pathway.

reaction | equation | compartment | EC | gene rule | PMID
3HOXPACt2pp: HPA permease | H+ [periplasm] + 3 Hydroxyphenylacetic acid [periplasm] => H+ [cytosol] + 3 Hydroxyphenylacetic acid [cytosol] | several | - | SEED_fig_6666666_304739_peg_78 | -
3HPAOX: HPA monooxygenase | H+ + NADH + O2 + 3 Hydroxyphenylacetic acid => H2O + NAD+ + 3-4-Dihydroxyphenylacetate | cytosol | 1.14.14.9 | - | -
PACt1: Phenylacetic acid transport via outer membrane porin | Phenylacetic acid [extracellular space] <=> Phenylacetic acid [periplasm] | several | - | SEED_fig_6666666_304739_peg_1616 | -